Lactobacillus casei strain LC5 (Tjmoutinho/Lactobacillus): genome-scale metabolic model of Lacticaseibacillus casei
File 1582.99.xml in the GitHub repository Tjmoutinho/Lactobacillus.

The model has 1163 reactions, 1198 metabolites and 659 genes. Metabolites by compartment: cytosol 1092, extracellular 106.
The model file names no subsystems; reactions are grouped by the subsystem or pathway that their identifiers have in BiGG, VMH, KEGG or MetaCyc, so a group may be only a fragment of its pathway.

Subsystems (reactions, genes):
- Reactions with no subsystem: 303, 229
- Transport: 112, 128
- Exchange and demand reactions: 107, 0
- Pyrimidine metabolism: 56, 38
- Purine metabolism: 52, 39
- Glycolysis / Gluconeogenesis: 23, 38
- Glycine, serine and threonine metabolism: 21, 25
- Galactose metabolism: 17, 27
- Amino sugar and nucleotide sugar metabolism: 17, 17
- Pentose phosphate pathway: 17, 28
- Pentose and glucuronate interconversions: 15, 20
- Histidine metabolism: 15, 15
- Porphyrin and chlorophyll metabolism: 14, 3
- Starch and sucrose metabolism: 12, 13
- Arginine and proline metabolism: 12, 11
- Alanine, aspartate and glutamate metabolism: 12, 13
- Fatty acid biosynthesis: 12, 5
- Folate biosynthesis: 11, 6
- Pantothenate and CoA biosynthesis: 11, 7
- Fructose and mannose metabolism: 11, 19
- One carbon pool by folate: 11, 7
- Glycerophospholipid metabolism: 10, 9
- Pyruvate metabolism: 10, 21
- Nicotinate and nicotinamide metabolism: 10, 9
- Terpenoid backbone biosynthesis: 9, 12
- Cysteine and methionine metabolism: 9, 13
- Streptomycin biosynthesis: 8, 8
- Lysine biosynthesis: 8, 6
- Propanoate metabolism: 8, 13
- Vitamin B6 metabolism: 8, 6
- Glyoxylate and dicarboxylate metabolism: 8, 8
- Peptidoglycan biosynthesis: 7, 5
- Thiamine metabolism: 7, 8
- Phenylalanine, tyrosine and tryptophan biosynthesis: 7, 9
- Naphthalene degradation: 7, 3
- Ubiquinone and other terpenoid-quinone biosynthesis: 7, 7
- Primary bile acid biosynthesis: 6, 2
- Fatty acid elongation: 6, 1
- Inositol phosphate metabolism: 6, 6
- Anthocyanin biosynthesis: 6, 1
- Glutathione metabolism: 5, 7
- Sphingolipid metabolism: 4, 3
- Methane metabolism: 4, 8
- Atrazine degradation: 4, 2
- Retinol metabolism: 4, 3
- Carbon fixation in photosynthetic organisms: 4, 9
- Valine, leucine and isoleucine degradation: 4, 2
- Tryptophan metabolism: 4, 3
- Phenylalanine metabolism: 3, 6
- Citrate cycle (TCA cycle): 3, 2
- Glycerolipid metabolism: 3, 5
- Ascorbate and aldarate metabolism: 3, 4
- Taurine and hypotaurine metabolism: 3, 6
- Geraniol degradation: 3, 1
- Riboflavin metabolism: 3, 2
- superpathway of chorismate metabolism: 3, 1
- Chloroalkane and chloroalkene degradation: 3, 3
- Drug metabolism - cytochrome P450: 3, 2
- Butanoate metabolism: 3, 5
- Drug metabolism - other enzymes: 3, 3
- D-Glutamine and D-glutamate metabolism: 3, 3
- Limonene and pinene degradation: 2, 1
- glycerol-3-phosphate to cytochrome bo oxidase electron transfer: 2, 1
- beta-Alanine metabolism: 2, 2
- Fatty Acid Degradation: 2, 3
- Steroid biosynthesis: 2, 1
- Cyanoamino acid metabolism: 2, 2
- Synthesis and degradation of ketone bodies: 2, 2
- Arachidonic acid metabolism: 2, 1
- Ether lipid metabolism: 2, 1
- Polycyclic aromatic hydrocarbon degradation: 2, 1
- Lysine degradation: 2, 1
- D-Alanine metabolism: 2, 2
- Carotenoid biosynthesis: 2, 2
- Glycosphingolipid biosynthesis - ganglio series: 2, 2
- Benzoate degradation: 2, 2
- Zeatin biosynthesis: 2, 1
- long-chain fatty acid activation: 2, 1
- C5-Branched dibasic acid metabolism: 2, 2
- Tyrosine metabolism: 2, 5
- glycine betaine biosynthesis IV (from glycine): 2, 0
- S-adenosyl-L-methionine cycle I: 1, 1
- superpathway of purines degradation in plants: 1, 1
- superpathway of (Kdo)2-lipid A biosynthesis: 1, 1
- (aminomethyl)phosphonate degradation: 1, 1
- Phosphonate and phosphinate metabolism: 1, 1
- 2-deoxy-D-glucose 6-phosphate degradation: 1, 1
- pyruvate fermentation to opines: 1, 1
- 2-O-alpha-mannosyl-D-glycerate degradation: 1, 1
- fructan biosynthesis: 1, 2
- glycerol degradation I: 1, 2
- citrate lyase activation: 1, 1
- Clavulanic acid biosynthesis: 1, 1
- Aminobenzoate degradation: 1, 1
- Lipoic acid metabolism: 1, 2
- succinoglycan biosynthesis: 1, 1
- Selenocompound metabolism: 1, 2
- Flavone and flavonol biosynthesis: 1, 1
- rubber biosynthesis: 1, 1
- Nitrogen metabolism: 1, 1
- sophoraflavanone G biosynthesis: 1, 1
- glycerol degradation V: 1, 3
- heterolactic fermentation: 1, 2
- ATP biosynthesis: 1, 5
- Lipopolysaccharide biosynthesis: 1, 1
- superpathway of methylglyoxal degradation: 1, 2
- aerobic respiration I (cytochrome c): 1, 1
- dibenzothiophene desulfurization: 1, 1
- lactose degradation II: 1, 1
- ophiobolin F biosynthesis: 1, 3
- Metabolism of xenobiotics by cytochrome P450: 1, 2
- vicianin bioactivation: 1, 1
- L-lysine biosynthesis V: 1, 1
- superpathway of cytosolic glycolysis (plants), pyruvate dehydrogenase and TCA cycle: 1, 1
- Styrene degradation: 1, 1
- sedoheptulose bisphosphate bypass: 1, 2
- Polyketide sugar unit biosynthesis: 1, 1
- pentose phosphate pathway (oxidative branch) I: 1, 1
- 2'-deoxymugineic acid phytosiderophore biosynthesis: 1, 1
- superpathway of pentose and pentitol degradation: 1, 1
- L-isoleucine degradation I: 1, 0
- poly(ribitol phosphate) wall teichoic acid biosynthesis I (B. subtilis): 1, 0
- enterobacterial common antigen biosynthesis: 1, 0
- L-leucine degradation I: 1, 0

Biomass reaction GramPositiveBiomass auto biomass: 41.2914 ATP + 0.00793966 NAD + 0.00793966 NADP + 0.00793966 CoA + 0.00793966 FAD + 0.00793966 Pyridoxal phosphate + 0.00793966 S-Adenosyl-L-methionine + 0.261005 L-Glutamate + 0.00793966 Heme + 0.00793966 Mn2+ + 0.409331 Glycine + 0.00793966 Zn2+ + 0.267561 L-Alanine + 0.0424026 GTP + 0.323695 L-Lysine + 0.148326 L-Aspartate + 0.00793966 GSH + 0.00793966 Sulfate + 0.193398 L-Arginine + 0.0261242 CTP + 0.261005 L-Glutamine + 0.216753 L-Serine + 0.00793966 TPP + 0.00793966 Cu2+ + 0.113498 L-Methionine + 0.0282247 UTP + 0.00793966 Ca2+ + 0.0544956 L-Tryptophan + 0.176189 L-Phenylalanine + 41.257 H+ + 0.11104 L-Tyrosine + 0.056954 L-Cysteine + 0.00793966 Tetrahydrofolate + 0.00793966 Cl- + 0.34746 L-Leucine + 0.013996 dATP + 0.00793966 Putrescine + 0.0819482 L-Histidine + 0.161028 L-Proline + 0.148326 L-Asparagine + 0.00793966 Co2+ + 0.307716 L-Valine + 0.186842 L-Threonine + 0.00793966 Calomide + 0.00793966 10-Formyltetrahydrofolate + 0.00793966 K+ + 0.00793966 Riboflavin + 0.012878 dGTP + 0.00793966 Mg + 0.00793966 Spermidine + 0.270429 L-Isoleucine + 0.00793966 5-Methyltetrahydrofolate + 0.012878 dCTP + 0.013996 TTP + 0.00793966 Siroheme + 0.00180606 Bactoprenyl diphosphate + 0.00793966 Fe2+ + 0.00793966 fe3 + 0.00180606 tcam + 0.00793966 ACP + 0.00793966 2-Demethylmenaquinone 8 + 0.00793966 Menaquinone 8 + 0.00858713 phosphatidylethanolamine dioctadecanoyl + 0.00858713 Phosphatidylglycerol dioctadecanoyl + 0.00793966 Ubiquinone-8 + 0.00180606 Peptidoglycan polymer (n subunits) + 0.00180606 glycerol teichoic acid (n=45), linked, unsubstituted + 0.00180606 glycerol teichoic acid (n=45), linked, D-ala substituted + 0.00180606 glycerol teichoic acid (n=45), linked, glucose substituted + 0.00858713 Diisoheptadecanoylphosphatidylethanolamine + 0.00858713 Dianteisoheptadecanoylphosphatidylethanolamine + 0.00858713 Diisoheptadecanoylphosphatidylglycerol + 0.00858713 Dianteisoheptadecanoylphosphatidylglycerol + 0.00180606 Stearoyllipoteichoic acid (n=24), linked, unsubstituted + 0.00180606 Isoheptadecanoyllipoteichoic acid (n=24), linked, unsubstituted + 0.00180606 Anteisoheptadecanoyllipoteichoic acid (n=24), linked, unsubstituted + 0.00180606 Stearoyllipoteichoic acid (n=24), linked, glucose substituted + 0.00180606 Isoheptadecanoyllipoteichoic acid (n=24), linked, glucose substituted + 0.00180606 Anteisoheptadecanoyllipoteichoic acid (n=24), linked, glucose substituted + 0.00180606 Stearoyllipoteichoic acid (n=24), linked, N-acetyl-D-glucosamine + 0.00180606 Isoheptadecanoyllipoteichoic acid (n=24), linked, N-acetyl-D-glucosamine + 0.00180606 Anteisoheptadecanoyllipoteichoic acid (n=24), linked, N-acetyl-D-glucosamine + 0.00180606 Stearoyllipoteichoic acid (n=24), linked, D-alanine substituted + 0.00180606 Isoheptadecanoyllipoteichoic acid (n=24), linked, D-alanine substituted + 0.00180606 Anteisoheptadecanoyllipoteichoic acid (n=24), linked, D-alanine substituted + 0.00858713 Stearoylcardiolipin (B. subtilis) + 0.00858713 Isoheptadecanoylcardiolipin (B. subtilis) + 0.00858713 Anteisoheptadecanoylcardiolipin (B. subtilis) + Protein biosynthesis + DNA replication + RNA transcription => 45.354 H2O + 41.257 ADP + 41.2491 Phosphate + 0.184894 PPi + 0.00793966 Dimethylbenzimidazole + 0.00793966 Cobinamide + Biomass + 0.00793966 apo-ACP + 0.00722423 Peptidoglycan polymer (n-1 subunits)